One subsystem of ecModel_batch (SysBioChalmers/EnzymeConstrained_humanModels), a genome-scale metabolic model of Homo sapiens: 293 reactions and 5 genes (part 1 of 2).

1. HMR_2778
   L-carnitine [cytosol] + O-acetylcarnitine [endoplasmic reticulum] -> L-carnitine [endoplasmic reticulum] + O-acetylcarnitine [cytosol]
   Genes: SLC22A5

2. HMR_2825
   L-carnitine [endoplasmic reticulum] + L-oleoylcarnitine [cytosol] -> L-carnitine [cytosol] + L-oleoylcarnitine [endoplasmic reticulum]
   Genes: SLC22A5

3. HMR_2783
   L-carnitine [cytosol] + malonyl-carnitin [endoplasmic reticulum] -> L-carnitine [endoplasmic reticulum] + malonyl-carnitin [cytosol]
   Genes: SLC25A20

4. HMR_2829
   (9E)-octadecenoylcarnitine [cytosol] + L-carnitine [endoplasmic reticulum] -> (9E)-octadecenoylcarnitine [endoplasmic reticulum] + L-carnitine [cytosol]
   Genes: SLC22A5

5. (No1)
   (9E)-octadecenoylcarnitine [endoplasmic reticulum] + CoA [endoplasmic reticulum] + 7.215e-06 prot_P43155 [extracellular] -> (9E)-octadecenoyl-CoA [endoplasmic reticulum] + L-carnitine [endoplasmic reticulum]
   Genes: CRAT

6. HMR_2833
   (6Z,9Z)-octadecadienoylcarnitine [cytosol] + L-carnitine [endoplasmic reticulum] -> (6Z,9Z)-octadecadienoylcarnitine [endoplasmic reticulum] + L-carnitine [cytosol]
   Genes: SLC22A5

7. (No1)
   (6Z,9Z)-octadecadienoylcarnitine [endoplasmic reticulum] + CoA [endoplasmic reticulum] + 7.215e-06 prot_P43155 [extracellular] -> (6Z,9Z)-octadecadienoyl-CoA [endoplasmic reticulum] + L-carnitine [endoplasmic reticulum]
   Genes: CRAT

8. HMR_2845
   (8Z,11Z)-eicosadienoylcarnitine [cytosol] + L-carnitine [endoplasmic reticulum] -> (8Z,11Z)-eicosadienoylcarnitine [endoplasmic reticulum] + L-carnitine [cytosol]
   Genes: SLC22A5

9. (reversible)
   (8Z,11Z)-eicosadienoylcarnitine [endoplasmic reticulum] + L-carnitine [cytosol] -> (8Z,11Z)-eicosadienoylcarnitine [cytosol] + L-carnitine [endoplasmic reticulum]
   Genes: SLC22A5

10. HMR_2847
   (5Z,8Z,11Z)-eicosatrienoylcarnitine [cytosol] + L-carnitine [endoplasmic reticulum] -> (5Z,8Z,11Z)-eicosatrienoylcarnitine [endoplasmic reticulum] + L-carnitine [cytosol]
   Genes: SLC22A5

11. (reversible)
   (5Z,8Z,11Z)-eicosatrienoylcarnitine [endoplasmic reticulum] + L-carnitine [cytosol] -> (5Z,8Z,11Z)-eicosatrienoylcarnitine [cytosol] + L-carnitine [endoplasmic reticulum]
   Genes: SLC22A5

12. HMR 2861
   (6Z,9Z,12Z,15Z)-octadecatetraenoylcarnitine [cytosol] + L-carnitine [endoplasmic reticulum] -> (6Z,9Z,12Z,15Z)-octadecatetraenoylcarnitine [endoplasmic reticulum] + L-carnitine [cytosol]
   Genes: SLC22A5

13. (reversible)
   (6Z,9Z,12Z,15Z)-octadecatetraenoylcarnitine [endoplasmic reticulum] + L-carnitine [cytosol] -> (6Z,9Z,12Z,15Z)-octadecatetraenoylcarnitine [cytosol] + L-carnitine [endoplasmic reticulum]
   Genes: SLC22A5

14. HMR_2863
   (8Z,11Z,14Z,17Z)-eicosatetraenoylcarnitine [cytosol] + L-carnitine [endoplasmic reticulum] -> (8Z,11Z,14Z,17Z)-eicosatetraenoylcarnitine [endoplasmic reticulum] + L-carnitine [cytosol]
   Genes: SLC22A5

15. (reversible)
   (8Z,11Z,14Z,17Z)-eicosatetraenoylcarnitine [endoplasmic reticulum] + L-carnitine [cytosol] -> (8Z,11Z,14Z,17Z)-eicosatetraenoylcarnitine [cytosol] + L-carnitine [endoplasmic reticulum]
   Genes: SLC22A5

16. HMR 2865
   (5Z,8Z,11Z,14Z,17Z)-eicosapentaenoylcarnitine [cytosol] + L-carnitine [endoplasmic reticulum] -> (5Z,8Z,11Z,14Z,17Z)-eicosapentaenoylcarnitine [endoplasmic reticulum] + L-carnitine [cytosol]
   Genes: SLC22A5

17. (reversible)
   (5Z,8Z,11Z,14Z,17Z)-eicosapentaenoylcarnitine [endoplasmic reticulum] + L-carnitine [cytosol] -> (5Z,8Z,11Z,14Z,17Z)-eicosapentaenoylcarnitine [cytosol] + L-carnitine [endoplasmic reticulum]
   Genes: SLC22A5

18. HMR_2867
   (7Z,10Z,13Z,16Z,19Z)-docosapentaenoylcarnitine [cytosol] + L-carnitine [endoplasmic reticulum] -> (7Z,10Z,13Z,16Z,19Z)-docosapentaenoylcarnitine [endoplasmic reticulum] + L-carnitine [cytosol]
   Genes: SLC22A5

19. (reversible)
   (7Z,10Z,13Z,16Z,19Z)-docosapentaenoylcarnitine [endoplasmic reticulum] + L-carnitine [cytosol] -> (7Z,10Z,13Z,16Z,19Z)-docosapentaenoylcarnitine [cytosol] + L-carnitine [endoplasmic reticulum]
   Genes: SLC22A5

20. HMR_2871
   (11Z,14Z,17Z)-eicosatrienoylcarnitine [cytosol] + L-carnitine [endoplasmic reticulum] -> (11Z,14Z,17Z)-eicosatrienoylcarnitine [endoplasmic reticulum] + L-carnitine [cytosol]
   Genes: SLC22A5

21. (reversible)
   (11Z,14Z,17Z)-eicosatrienoylcarnitine [endoplasmic reticulum] + L-carnitine [cytosol] -> (11Z,14Z,17Z)-eicosatrienoylcarnitine [cytosol] + L-carnitine [endoplasmic reticulum]
   Genes: SLC22A5

22. HMR_2873
   13,16,19-docosatrienoylcarnitine [cytosol] + L-carnitine [endoplasmic reticulum] -> 13,16,19-docosatrienoylcarnitine [endoplasmic reticulum] + L-carnitine [cytosol]
   Genes: SLC22A5

23. (reversible)
   13,16,19-docosatrienoylcarnitine [endoplasmic reticulum] + L-carnitine [cytosol] -> 13,16,19-docosatrienoylcarnitine [cytosol] + L-carnitine [endoplasmic reticulum]
   Genes: SLC22A5

24. HMR_2875
   10,13,16,19-docosatetraenoylcarnitine [cytosol] + L-carnitine [endoplasmic reticulum] -> 10,13,16,19-docosatetraenoylcarnitine [endoplasmic reticulum] + L-carnitine [cytosol]
   Genes: SLC22A5

25. (reversible)
   10,13,16,19-docosatetraenoylcarnitine [endoplasmic reticulum] + L-carnitine [cytosol] -> 10,13,16,19-docosatetraenoylcarnitine [cytosol] + L-carnitine [endoplasmic reticulum]
   Genes: SLC22A5

26. HMR_2878
   12,15,18,21-tetracosatetraenoylcarnitine [cytosol] + L-carnitine [endoplasmic reticulum] -> 12,15,18,21-tetracosatetraenoylcarnitine [endoplasmic reticulum] + L-carnitine [cytosol]
   Genes: SLC22A5

27. (reversible)
   12,15,18,21-tetracosatetraenoylcarnitine [endoplasmic reticulum] + L-carnitine [cytosol] -> 12,15,18,21-tetracosatetraenoylcarnitine [cytosol] + L-carnitine [endoplasmic reticulum]
   Genes: SLC22A5

28. HMR_2898
   (4Z,7Z,10Z,13Z,16Z)-docosapentaenoylcarnitine [cytosol] + L-carnitine [endoplasmic reticulum] -> (4Z,7Z,10Z,13Z,16Z)-docosapentaenoylcarnitine [endoplasmic reticulum] + L-carnitine [cytosol]
   Genes: SLC22A5

29. (reversible)
   (4Z,7Z,10Z,13Z,16Z)-docosapentaenoylcarnitine [endoplasmic reticulum] + L-carnitine [cytosol] -> (4Z,7Z,10Z,13Z,16Z)-docosapentaenoylcarnitine [cytosol] + L-carnitine [endoplasmic reticulum]
   Genes: SLC22A5

30. HMR_2902
   (13Z,16Z)-docosadienoylcarnitine [cytosol] + L-carnitine [endoplasmic reticulum] -> (13Z,16Z)-docosadienoylcarnitine [endoplasmic reticulum] + L-carnitine [cytosol]
   Genes: SLC22A5

31. (reversible)
   (13Z,16Z)-docosadienoylcarnitine [endoplasmic reticulum] + L-carnitine [cytosol] -> (13Z,16Z)-docosadienoylcarnitine [cytosol] + L-carnitine [endoplasmic reticulum]
   Genes: SLC22A5

32. HMR_2904
   10,13,16-docosatrienoylcarnitine [cytosol] + L-carnitine [endoplasmic reticulum] -> 10,13,16-docosatrienoylcarnitine [endoplasmic reticulum] + L-carnitine [cytosol]
   Genes: SLC22A5

33. (reversible)
   10,13,16-docosatrienoylcarnitine [endoplasmic reticulum] + L-carnitine [cytosol] -> 10,13,16-docosatrienoylcarnitine [cytosol] + L-carnitine [endoplasmic reticulum]
   Genes: SLC22A5

34. HMR_2913
   (15Z)-tetracosenoylcarnitine [cytosol] + L-carnitine [endoplasmic reticulum] -> (15Z)-tetracosenoylcarnitine [endoplasmic reticulum] + L-carnitine [cytosol]
   Genes: SLC22A5

35. (reversible)
   (15Z)-tetracosenoylcarnitine [endoplasmic reticulum] + L-carnitine [cytosol] -> (15Z)-tetracosenoylcarnitine [cytosol] + L-carnitine [endoplasmic reticulum]
   Genes: SLC22A5

36. (reversible) (arm)
   (15Z)-tetracosenoylcarnitine + CoA -> pmet_HMR_2912_REV  (cytosol)
   Genes: CPT1A or CPT1B

37. (reversible) (No1)
   0.0057438 prot_P50416 [extracellular] + pmet_HMR_2912_REV [cytosol] -> (15Z)-tetracosenoyl-CoA [cytosol] + L-carnitine [cytosol]
   Genes: CPT1A

38. (arm)
   (15Z)-tetracosenoyl-CoA + L-carnitine -> pmet_HMR_2912  (cytosol)
   Genes: CPT1A or CPT1B

39. (No1)
   0.0057438 prot_P50416 [extracellular] + pmet_HMR_2912 [cytosol] -> (15Z)-tetracosenoylcarnitine [cytosol] + CoA [cytosol]
   Genes: CPT1A

40. (No2)
   0.0057438 prot_Q92523 [extracellular] + pmet_HMR_2912 [cytosol] -> (15Z)-tetracosenoylcarnitine [cytosol] + CoA [cytosol]
   Genes: CPT1B

41. HMR_2787
   dodecanoylcarnitine [endoplasmic reticulum] + L-carnitine [cytosol] -> dodecanoylcarnitine [cytosol] + L-carnitine [endoplasmic reticulum]
   Genes: SLC22A5

42. (reversible)
   dodecanoylcarnitine [cytosol] + L-carnitine [endoplasmic reticulum] -> dodecanoylcarnitine [endoplasmic reticulum] + L-carnitine [cytosol]
   Genes: SLC22A5

43. (No1)
   CoA [endoplasmic reticulum] + dodecanoylcarnitine [endoplasmic reticulum] + 7.215e-06 prot_P43155 [extracellular] -> lauroyl-CoA [endoplasmic reticulum] + L-carnitine [endoplasmic reticulum]
   Genes: CRAT

44. (reversible) (No1)
   lauroyl-CoA [endoplasmic reticulum] + L-carnitine [endoplasmic reticulum] + 7.215e-06 prot_P43155 [extracellular] -> CoA [endoplasmic reticulum] + dodecanoylcarnitine [endoplasmic reticulum]
   Genes: CRAT

45. HMR_2922
   (9Z,12Z,15Z,18Z,21Z)-tetracosapentaenoylcarnitine [cytosol] + L-carnitine [endoplasmic reticulum] -> (9Z,12Z,15Z,18Z,21Z)-tetracosapentaenoylcarnitine [endoplasmic reticulum] + L-carnitine [cytosol]
   Genes: SLC22A5

46. (reversible)
   (9Z,12Z,15Z,18Z,21Z)-tetracosapentaenoylcarnitine [endoplasmic reticulum] + L-carnitine [cytosol] -> (9Z,12Z,15Z,18Z,21Z)-tetracosapentaenoylcarnitine [cytosol] + L-carnitine [endoplasmic reticulum]
   Genes: SLC22A5

47. (reversible) (arm)
   (9Z,12Z,15Z,18Z,21Z)-tetracosapentaenoylcarnitine + CoA -> pmet_HMR_2921_REV  (cytosol)
   Genes: CPT1A or CPT1B

48. (reversible) (No1)
   0.0057438 prot_P50416 [extracellular] + pmet_HMR_2921_REV [cytosol] -> (9Z,12Z,15Z,18Z,21Z)-tetracosapentaenoyl-CoA [cytosol] + L-carnitine [cytosol]
   Genes: CPT1A

49. (arm)
   (9Z,12Z,15Z,18Z,21Z)-tetracosapentaenoyl-CoA + L-carnitine -> pmet_HMR_2921  (cytosol)
   Genes: CPT1A or CPT1B

50. (No1)
   0.0057438 prot_P50416 [extracellular] + pmet_HMR_2921 [cytosol] -> (9Z,12Z,15Z,18Z,21Z)-tetracosapentaenoylcarnitine [cytosol] + CoA [cytosol]
   Genes: CPT1A

51. (No2)
   0.0057438 prot_Q92523 [extracellular] + pmet_HMR_2921 [cytosol] -> (9Z,12Z,15Z,18Z,21Z)-tetracosapentaenoylcarnitine [cytosol] + CoA [cytosol]
   Genes: CPT1B

52. HMR_2789
   L-carnitine [cytosol] + tridecanoylcarnitine [endoplasmic reticulum] -> L-carnitine [endoplasmic reticulum] + tridecanoylcarnitine [cytosol]
   Genes: SLC22A5

53. HMR_2925
   (9Z,12Z,15Z,18Z)-tetracosatetraenoylcarnitine [cytosol] + L-carnitine [endoplasmic reticulum] -> (9Z,12Z,15Z,18Z)-tetracosatetraenoylcarnitine [endoplasmic reticulum] + L-carnitine [cytosol]
   Genes: SLC22A5

54. (reversible)
   (9Z,12Z,15Z,18Z)-tetracosatetraenoylcarnitine [endoplasmic reticulum] + L-carnitine [cytosol] -> (9Z,12Z,15Z,18Z)-tetracosatetraenoylcarnitine [cytosol] + L-carnitine [endoplasmic reticulum]
   Genes: SLC22A5

55. (reversible) (arm)
   (9Z,12Z,15Z,18Z)-tetracosatetraenoylcarnitine + CoA -> pmet_HMR_2924_REV  (cytosol)
   Genes: CPT1A or CPT1B

56. (reversible) (No1)
   0.0057438 prot_P50416 [extracellular] + pmet_HMR_2924_REV [cytosol] -> (9Z,12Z,15Z,18Z)-tetracosatetraenoyl-CoA [cytosol] + L-carnitine [cytosol]
   Genes: CPT1A

57. (arm)
   (9Z,12Z,15Z,18Z)-tetracosatetraenoyl-CoA + L-carnitine -> pmet_HMR_2924  (cytosol)
   Genes: CPT1A or CPT1B

58. (No1)
   0.0057438 prot_P50416 [extracellular] + pmet_HMR_2924 [cytosol] -> (9Z,12Z,15Z,18Z)-tetracosatetraenoylcarnitine [cytosol] + CoA [cytosol]
   Genes: CPT1A

59. (No2)
   0.0057438 prot_Q92523 [extracellular] + pmet_HMR_2924 [cytosol] -> (9Z,12Z,15Z,18Z)-tetracosatetraenoylcarnitine [cytosol] + CoA [cytosol]
   Genes: CPT1B

60. HMR_2791
   L-carnitine [cytosol] + tetradecanoylcarnitine [endoplasmic reticulum] -> L-carnitine [endoplasmic reticulum] + tetradecanoylcarnitine [cytosol]
   Genes: SLC22A5

61. HMR_2928
   (6Z,9Z,12Z,15Z,18Z)-tetracosapentaenoylcarnitine [cytosol] + L-carnitine [endoplasmic reticulum] -> (6Z,9Z,12Z,15Z,18Z)-tetracosapentaenoylcarnitine [endoplasmic reticulum] + L-carnitine [cytosol]
   Genes: SLC22A5

62. (reversible)
   (6Z,9Z,12Z,15Z,18Z)-tetracosapentaenoylcarnitine [endoplasmic reticulum] + L-carnitine [cytosol] -> (6Z,9Z,12Z,15Z,18Z)-tetracosapentaenoylcarnitine [cytosol] + L-carnitine [endoplasmic reticulum]
   Genes: SLC22A5

63. (reversible) (arm)
   (6Z,9Z,12Z,15Z,18Z)-tetracosapentaenoylcarnitine + CoA -> pmet_HMR_2927_REV  (cytosol)
   Genes: CPT1A or CPT1B

64. (reversible) (No1)
   0.0057438 prot_P50416 [extracellular] + pmet_HMR_2927_REV [cytosol] -> (6Z,9Z,12Z,15Z,18Z)-tetracosapentaenoyl-CoA [cytosol] + L-carnitine [cytosol]
   Genes: CPT1A

65. (arm)
   (6Z,9Z,12Z,15Z,18Z)-tetracosapentaenoyl-CoA + L-carnitine -> pmet_HMR_2927  (cytosol)
   Genes: CPT1A or CPT1B

66. (No1)
   0.0057438 prot_P50416 [extracellular] + pmet_HMR_2927 [cytosol] -> (6Z,9Z,12Z,15Z,18Z)-tetracosapentaenoylcarnitine [cytosol] + CoA [cytosol]
   Genes: CPT1A

67. (No2)
   0.0057438 prot_Q92523 [extracellular] + pmet_HMR_2927 [cytosol] -> (6Z,9Z,12Z,15Z,18Z)-tetracosapentaenoylcarnitine [cytosol] + CoA [cytosol]
   Genes: CPT1B

68. HMR_2793
   L-carnitine [cytosol] + tetradecenoylcarnitine(5) [endoplasmic reticulum] -> L-carnitine [endoplasmic reticulum] + tetradecenoylcarnitine(5) [cytosol]
   Genes: SLC22A5

69. HMR_2931
   (6Z,9Z,12Z,15Z,18Z,21Z)-tetracosahexaenoylcarnitine [cytosol] + L-carnitine [endoplasmic reticulum] -> (6Z,9Z,12Z,15Z,18Z,21Z)-tetracosahexaenoylcarnitine [endoplasmic reticulum] + L-carnitine [cytosol]
   Genes: SLC22A5

70. (reversible)
   (6Z,9Z,12Z,15Z,18Z,21Z)-tetracosahexaenoylcarnitine [endoplasmic reticulum] + L-carnitine [cytosol] -> (6Z,9Z,12Z,15Z,18Z,21Z)-tetracosahexaenoylcarnitine [cytosol] + L-carnitine [endoplasmic reticulum]
   Genes: SLC22A5

71. (reversible) (arm)
   (6Z,9Z,12Z,15Z,18Z,21Z)-tetracosahexaenoylcarnitine + CoA -> pmet_HMR_2930_REV  (cytosol)
   Genes: CPT1A or CPT1B

72. (reversible) (No1)
   0.0057438 prot_P50416 [extracellular] + pmet_HMR_2930_REV [cytosol] -> (6Z,9Z,12Z,15Z,18Z,21Z)-tetracosahexaenoyl-CoA [cytosol] + L-carnitine [cytosol]
   Genes: CPT1A

73. (arm)
   (6Z,9Z,12Z,15Z,18Z,21Z)-tetracosahexaenoyl-CoA + L-carnitine -> pmet_HMR_2930  (cytosol)
   Genes: CPT1A or CPT1B

74. (No1)
   0.0057438 prot_P50416 [extracellular] + pmet_HMR_2930 [cytosol] -> (6Z,9Z,12Z,15Z,18Z,21Z)-tetracosahexaenoylcarnitine [cytosol] + CoA [cytosol]
   Genes: CPT1A

75. (No2)
   0.0057438 prot_Q92523 [extracellular] + pmet_HMR_2930 [cytosol] -> (6Z,9Z,12Z,15Z,18Z,21Z)-tetracosahexaenoylcarnitine [cytosol] + CoA [cytosol]
   Genes: CPT1B

76. HMR_2795
   L-carnitine [cytosol] + tetradecenoylcarnitine(7) [endoplasmic reticulum] -> L-carnitine [endoplasmic reticulum] + tetradecenoylcarnitine(7) [cytosol]
   Genes: SLC22A5

77. (reversible)
   L-carnitine [endoplasmic reticulum] + O-acetylcarnitine [cytosol] -> L-carnitine [cytosol] + O-acetylcarnitine [endoplasmic reticulum]
   Genes: SLC22A5

78. HMR_2797
   L-carnitine [cytosol] + tetradecenoylcarnitine(9) [endoplasmic reticulum] -> L-carnitine [endoplasmic reticulum] + tetradecenoylcarnitine(9) [cytosol]
   Genes: SLC22A5

79. (reversible)
   L-carnitine [endoplasmic reticulum] + malonyl-carnitin [cytosol] -> L-carnitine [cytosol] + malonyl-carnitin [endoplasmic reticulum]
   Genes: SLC25A20

80. HMR_2799
   L-carnitine [cytosol] + pentadecanoylcarnitine [endoplasmic reticulum] -> L-carnitine [endoplasmic reticulum] + pentadecanoylcarnitine [cytosol]
   Genes: SLC22A5

81. (reversible)
   L-carnitine [endoplasmic reticulum] + tridecanoylcarnitine [cytosol] -> L-carnitine [cytosol] + tridecanoylcarnitine [endoplasmic reticulum]
   Genes: SLC22A5

82. HMR_2801
   L-carnitine [cytosol] + L-palmitoylcarnitine [endoplasmic reticulum] -> L-carnitine [endoplasmic reticulum] + L-palmitoylcarnitine [cytosol]
   Genes: SLC22A5

83. (reversible)
   L-carnitine [endoplasmic reticulum] + tetradecanoylcarnitine [cytosol] -> L-carnitine [cytosol] + tetradecanoylcarnitine [endoplasmic reticulum]
   Genes: SLC22A5

84. HMR_2805
   hexadecenoylcarnitine(9) [endoplasmic reticulum] + L-carnitine [cytosol] -> hexadecenoylcarnitine(9) [cytosol] + L-carnitine [endoplasmic reticulum]
   Genes: SLC22A5

85. (reversible)
   hexadecenoylcarnitine(9) [cytosol] + L-carnitine [endoplasmic reticulum] -> hexadecenoylcarnitine(9) [endoplasmic reticulum] + L-carnitine [cytosol]
   Genes: SLC22A5

86. (reversible) (No1)
   CoA [endoplasmic reticulum] + hexadecenoylcarnitine(9) [endoplasmic reticulum] + 7.215e-06 prot_P43155 [extracellular] -> 7-hexadecenoyl-CoA [endoplasmic reticulum] + L-carnitine [endoplasmic reticulum]
   Genes: CRAT

87. (No1)
   7-hexadecenoyl-CoA [endoplasmic reticulum] + L-carnitine [endoplasmic reticulum] + 7.215e-06 prot_P43155 [extracellular] -> CoA [endoplasmic reticulum] + hexadecenoylcarnitine(9) [endoplasmic reticulum]
   Genes: CRAT

88. (reversible)
   L-carnitine [endoplasmic reticulum] + tetradecenoylcarnitine(5) [cytosol] -> L-carnitine [cytosol] + tetradecenoylcarnitine(5) [endoplasmic reticulum]
   Genes: SLC22A5

89. HMR_2807
   L-carnitine [cytosol] + palmitoleoyl-carnitine [endoplasmic reticulum] -> L-carnitine [endoplasmic reticulum] + palmitoleoyl-carnitine [cytosol]
   Genes: SLC22A5

90. (reversible)
   L-carnitine [endoplasmic reticulum] + tetradecenoylcarnitine(7) [cytosol] -> L-carnitine [cytosol] + tetradecenoylcarnitine(7) [endoplasmic reticulum]
   Genes: SLC22A5

91. HMR_2811
   heptadecanoylcarnitine [endoplasmic reticulum] + L-carnitine [cytosol] -> heptadecanoylcarnitine [cytosol] + L-carnitine [endoplasmic reticulum]
   Genes: SLC22A5

92. (reversible)
   heptadecanoylcarnitine [cytosol] + L-carnitine [endoplasmic reticulum] -> heptadecanoylcarnitine [endoplasmic reticulum] + L-carnitine [cytosol]
   Genes: SLC22A5

93. (No1)
   CoA [endoplasmic reticulum] + heptadecanoylcarnitine [endoplasmic reticulum] + 7.215e-06 prot_P43155 [extracellular] -> heptadecanoyl-CoA [endoplasmic reticulum] + L-carnitine [endoplasmic reticulum]
   Genes: CRAT

94. (reversible) (No1)
   heptadecanoyl-CoA [endoplasmic reticulum] + L-carnitine [endoplasmic reticulum] + 7.215e-06 prot_P43155 [extracellular] -> CoA [endoplasmic reticulum] + heptadecanoylcarnitine [endoplasmic reticulum]
   Genes: CRAT

95. (reversible)
   L-carnitine [endoplasmic reticulum] + tetradecenoylcarnitine(9) [cytosol] -> L-carnitine [cytosol] + tetradecenoylcarnitine(9) [endoplasmic reticulum]
   Genes: SLC22A5

96. HMR_2813
   heptadecenoylcarnitine(7) [endoplasmic reticulum] + L-carnitine [cytosol] -> heptadecenoylcarnitine(7) [cytosol] + L-carnitine [endoplasmic reticulum]
   Genes: SLC22A5

97. (reversible)
   heptadecenoylcarnitine(7) [cytosol] + L-carnitine [endoplasmic reticulum] -> heptadecenoylcarnitine(7) [endoplasmic reticulum] + L-carnitine [cytosol]
   Genes: SLC22A5

98. (reversible) (No1)
   CoA [endoplasmic reticulum] + heptadecenoylcarnitine(7) [endoplasmic reticulum] + 7.215e-06 prot_P43155 [extracellular] -> (10Z)-heptadecenoyl-CoA [endoplasmic reticulum] + L-carnitine [endoplasmic reticulum]
   Genes: CRAT

99. (No1)
   (10Z)-heptadecenoyl-CoA [endoplasmic reticulum] + L-carnitine [endoplasmic reticulum] + 7.215e-06 prot_P43155 [extracellular] -> CoA [endoplasmic reticulum] + heptadecenoylcarnitine(7) [endoplasmic reticulum]
   Genes: CRAT

100. (reversible)
   L-carnitine [endoplasmic reticulum] + pentadecanoylcarnitine [cytosol] -> L-carnitine [cytosol] + pentadecanoylcarnitine [endoplasmic reticulum]
   Genes: SLC22A5

101. HMR_2815
   heptadecenoylcarnitine(8) [endoplasmic reticulum] + L-carnitine [cytosol] -> heptadecenoylcarnitine(8) [cytosol] + L-carnitine [endoplasmic reticulum]
   Genes: SLC22A5

102. (reversible)
   heptadecenoylcarnitine(8) [cytosol] + L-carnitine [endoplasmic reticulum] -> heptadecenoylcarnitine(8) [endoplasmic reticulum] + L-carnitine [cytosol]
   Genes: SLC22A5

103. (reversible) (No1)
   CoA [endoplasmic reticulum] + heptadecenoylcarnitine(8) [endoplasmic reticulum] + 7.215e-06 prot_P43155 [extracellular] -> 9-heptadecenoyl-CoA [endoplasmic reticulum] + L-carnitine [endoplasmic reticulum]
   Genes: CRAT

104. (No1)
   9-heptadecenoyl-CoA [endoplasmic reticulum] + L-carnitine [endoplasmic reticulum] + 7.215e-06 prot_P43155 [extracellular] -> CoA [endoplasmic reticulum] + heptadecenoylcarnitine(8) [endoplasmic reticulum]
   Genes: CRAT

105. (reversible)
   L-carnitine [endoplasmic reticulum] + L-palmitoylcarnitine [cytosol] -> L-carnitine [cytosol] + L-palmitoylcarnitine [endoplasmic reticulum]
   Genes: SLC22A5

106. HMR 2817
   L-carnitine [cytosol] + stearoylcarnitine [endoplasmic reticulum] -> L-carnitine [endoplasmic reticulum] + stearoylcarnitine [cytosol]
   Genes: SLC22A5

107. (reversible)
   L-carnitine [endoplasmic reticulum] + palmitoleoyl-carnitine [cytosol] -> L-carnitine [cytosol] + palmitoleoyl-carnitine [endoplasmic reticulum]
   Genes: SLC22A5

108. HMR 2821
   L-carnitine [cytosol] + octadecenoylcarnitine(5) [endoplasmic reticulum] -> L-carnitine [endoplasmic reticulum] + octadecenoylcarnitine(5) [cytosol]
   Genes: SLC22A5

109. (reversible)
   L-carnitine [endoplasmic reticulum] + stearoylcarnitine [cytosol] -> L-carnitine [cytosol] + stearoylcarnitine [endoplasmic reticulum]
   Genes: SLC22A5

110. HMR_2823
   L-carnitine [cytosol] + octadecenoylcarnitine(7) [endoplasmic reticulum] -> L-carnitine [endoplasmic reticulum] + octadecenoylcarnitine(7) [cytosol]
   Genes: SLC22A5

111. (reversible)
   L-carnitine [endoplasmic reticulum] + octadecenoylcarnitine(5) [cytosol] -> L-carnitine [cytosol] + octadecenoylcarnitine(5) [endoplasmic reticulum]
   Genes: SLC22A5

112. HMR_2831
   L-carnitine [cytosol] + octadecenoylcarnitine(11) [endoplasmic reticulum] -> L-carnitine [endoplasmic reticulum] + octadecenoylcarnitine(11) [cytosol]
   Genes: SLC22A5

113. (reversible)
   L-carnitine [endoplasmic reticulum] + octadecenoylcarnitine(7) [cytosol] -> L-carnitine [cytosol] + octadecenoylcarnitine(7) [endoplasmic reticulum]
   Genes: SLC22A5

114. HMR_2835
   L-carnitine [cytosol] + nonadecanoylcarnitine [endoplasmic reticulum] -> L-carnitine [endoplasmic reticulum] + nonadecanoylcarnitine [cytosol]
   Genes: SLC22A5

115. (reversible)
   L-carnitine [endoplasmic reticulum] + octadecenoylcarnitine(11) [cytosol] -> L-carnitine [cytosol] + octadecenoylcarnitine(11) [endoplasmic reticulum]
   Genes: SLC22A5

116. HMR_2837
   eicosanoylcarnitine [endoplasmic reticulum] + L-carnitine [cytosol] -> eicosanoylcarnitine [cytosol] + L-carnitine [endoplasmic reticulum]
   Genes: SLC22A5

117. (reversible)
   eicosanoylcarnitine [cytosol] + L-carnitine [endoplasmic reticulum] -> eicosanoylcarnitine [endoplasmic reticulum] + L-carnitine [cytosol]
   Genes: SLC22A5

118. (No1)
   CoA [endoplasmic reticulum] + eicosanoylcarnitine [endoplasmic reticulum] + 7.215e-06 prot_P43155 [extracellular] -> eicosanoyl-CoA [endoplasmic reticulum] + L-carnitine [endoplasmic reticulum]
   Genes: CRAT

119. (reversible) (No1)
   eicosanoyl-CoA [endoplasmic reticulum] + L-carnitine [endoplasmic reticulum] + 7.215e-06 prot_P43155 [extracellular] -> CoA [endoplasmic reticulum] + eicosanoylcarnitine [endoplasmic reticulum]
   Genes: CRAT

120. (reversible)
   L-carnitine [endoplasmic reticulum] + nonadecanoylcarnitine [cytosol] -> L-carnitine [cytosol] + nonadecanoylcarnitine [endoplasmic reticulum]
   Genes: SLC22A5

121. HMR_2839
   eicosenoylcarnitine(9) [endoplasmic reticulum] + L-carnitine [cytosol] -> eicosenoylcarnitine(9) [cytosol] + L-carnitine [endoplasmic reticulum]
   Genes: SLC22A5

122. (reversible)
   eicosenoylcarnitine(9) [cytosol] + L-carnitine [endoplasmic reticulum] -> eicosenoylcarnitine(9) [endoplasmic reticulum] + L-carnitine [cytosol]
   Genes: SLC22A5

123. (reversible) (No1)
   CoA [endoplasmic reticulum] + eicosenoylcarnitine(9) [endoplasmic reticulum] + 7.215e-06 prot_P43155 [extracellular] -> (11Z)-eicosenoyl-CoA [endoplasmic reticulum] + L-carnitine [endoplasmic reticulum]
   Genes: CRAT

124. (No1)
   (11Z)-eicosenoyl-CoA [endoplasmic reticulum] + L-carnitine [endoplasmic reticulum] + 7.215e-06 prot_P43155 [extracellular] -> CoA [endoplasmic reticulum] + eicosenoylcarnitine(9) [endoplasmic reticulum]
   Genes: CRAT

125. (reversible)
   eicosenoylcarnitine(11) [cytosol] + L-carnitine [endoplasmic reticulum] -> eicosenoylcarnitine(11) [endoplasmic reticulum] + L-carnitine [cytosol]
   Genes: SLC22A5

126. HMR_2841
   eicosenoylcarnitine(11) [endoplasmic reticulum] + L-carnitine [cytosol] -> eicosenoylcarnitine(11) [cytosol] + L-carnitine [endoplasmic reticulum]
   Genes: SLC22A5

127. (reversible)
   eicosenoylcarnitine(7) [cytosol] + L-carnitine [endoplasmic reticulum] -> eicosenoylcarnitine(7) [endoplasmic reticulum] + L-carnitine [cytosol]
   Genes: SLC22A5

128. HMR_2843
   eicosenoylcarnitine(7) [endoplasmic reticulum] + L-carnitine [cytosol] -> eicosenoylcarnitine(7) [cytosol] + L-carnitine [endoplasmic reticulum]
   Genes: SLC22A5

129. (reversible)
   heneicosanoylcarnitine [cytosol] + L-carnitine [endoplasmic reticulum] -> heneicosanoylcarnitine [endoplasmic reticulum] + L-carnitine [cytosol]
   Genes: SLC22A5

130. HMR_2849
   heneicosanoylcarnitine [endoplasmic reticulum] + L-carnitine [cytosol] -> heneicosanoylcarnitine [cytosol] + L-carnitine [endoplasmic reticulum]
   Genes: SLC22A5

131. (reversible)
   docosanoylcarnitine [cytosol] + L-carnitine [endoplasmic reticulum] -> docosanoylcarnitine [endoplasmic reticulum] + L-carnitine [cytosol]
   Genes: SLC22A5

132. HMR 2851
   docosanoylcarnitine [endoplasmic reticulum] + L-carnitine [cytosol] -> docosanoylcarnitine [cytosol] + L-carnitine [endoplasmic reticulum]
   Genes: SLC22A5

133. (reversible)
   docosenoylcarnitine [cytosol] + L-carnitine [endoplasmic reticulum] -> docosenoylcarnitine [endoplasmic reticulum] + L-carnitine [cytosol]
   Genes: SLC22A5

134. HMR_2853
   docosenoylcarnitine [endoplasmic reticulum] + L-carnitine [cytosol] -> docosenoylcarnitine [cytosol] + L-carnitine [endoplasmic reticulum]
   Genes: SLC22A5

135. (reversible)
   docosenoylcarnitine(11) [cytosol] + L-carnitine [endoplasmic reticulum] -> docosenoylcarnitine(11) [endoplasmic reticulum] + L-carnitine [cytosol]
   Genes: SLC22A5

136. HMR_2855
   docosenoylcarnitine(11) [endoplasmic reticulum] + L-carnitine [cytosol] -> docosenoylcarnitine(11) [cytosol] + L-carnitine [endoplasmic reticulum]
   Genes: SLC22A5

137. (reversible)
   L-carnitine [endoplasmic reticulum] + octadecatrienoylcarnitine [cytosol] -> L-carnitine [cytosol] + octadecatrienoylcarnitine [endoplasmic reticulum]
   Genes: SLC22A5

138. HMR 2857
   L-carnitine [cytosol] + octadecatrienoylcarnitine [endoplasmic reticulum] -> L-carnitine [endoplasmic reticulum] + octadecatrienoylcarnitine [cytosol]
   Genes: SLC22A5

139. (reversible)
   docosahexaenoylcarnitine [cytosol] + L-carnitine [endoplasmic reticulum] -> docosahexaenoylcarnitine [endoplasmic reticulum] + L-carnitine [cytosol]
   Genes: SLC22A5

140. HMR_2869
   docosahexaenoylcarnitine [endoplasmic reticulum] + L-carnitine [cytosol] -> docosahexaenoylcarnitine [cytosol] + L-carnitine [endoplasmic reticulum]
   Genes: SLC22A5

141. (reversible)
   L-carnitine [endoplasmic reticulum] + linoleic-carnitine [cytosol] -> L-carnitine [cytosol] + linoleic-carnitine [endoplasmic reticulum]
   Genes: SLC22A5

142. HMR_2880
   L-carnitine [cytosol] + linoleic-carnitine [endoplasmic reticulum] -> L-carnitine [endoplasmic reticulum] + linoleic-carnitine [cytosol]
   Genes: SLC22A5

143. (reversible)
   gamma-linolenoylcarnitine [cytosol] + L-carnitine [endoplasmic reticulum] -> gamma-linolenoylcarnitine [endoplasmic reticulum] + L-carnitine [cytosol]
   Genes: SLC22A5

144. HMR 2884
   gamma-linolenoylcarnitine [endoplasmic reticulum] + L-carnitine [cytosol] -> gamma-linolenoylcarnitine [cytosol] + L-carnitine [endoplasmic reticulum]
   Genes: SLC22A5

145. (reversible)
   eicosatrienoylcarnitine [cytosol] + L-carnitine [endoplasmic reticulum] -> eicosatrienoylcarnitine [endoplasmic reticulum] + L-carnitine [cytosol]
   Genes: SLC22A5

146. HMR 2888
   eicosatrienoylcarnitine [endoplasmic reticulum] + L-carnitine [cytosol] -> eicosatrienoylcarnitine [cytosol] + L-carnitine [endoplasmic reticulum]
   Genes: SLC22A5

147. (reversible)
   arachidonyl-carnitine [cytosol] + L-carnitine [endoplasmic reticulum] -> arachidonyl-carnitine [endoplasmic reticulum] + L-carnitine [cytosol]
   Genes: SLC22A5

148. HMR_2892
   arachidonyl-carnitine [endoplasmic reticulum] + L-carnitine [cytosol] -> arachidonyl-carnitine [cytosol] + L-carnitine [endoplasmic reticulum]
   Genes: SLC22A5

149. (reversible)
   L-carnitine [endoplasmic reticulum] + ocosatetraenoylcarnitine [cytosol] -> L-carnitine [cytosol] + ocosatetraenoylcarnitine [endoplasmic reticulum]
   Genes: SLC22A5

150. HMR_2896
   L-carnitine [cytosol] + ocosatetraenoylcarnitine [endoplasmic reticulum] -> L-carnitine [endoplasmic reticulum] + ocosatetraenoylcarnitine [cytosol]
   Genes: SLC22A5

151. (reversible)
   eicosadienoylcarnitine [cytosol] + L-carnitine [endoplasmic reticulum] -> eicosadienoylcarnitine [endoplasmic reticulum] + L-carnitine [cytosol]
   Genes: SLC22A5

152. HMR_2900
   eicosadienoylcarnitine [endoplasmic reticulum] + L-carnitine [cytosol] -> eicosadienoylcarnitine [cytosol] + L-carnitine [endoplasmic reticulum]
   Genes: SLC22A5

153. (reversible)
   L-carnitine [endoplasmic reticulum] + tricosanoylcarnitine [cytosol] -> L-carnitine [cytosol] + tricosanoylcarnitine [endoplasmic reticulum]
   Genes: SLC22A5

154. HMR_2907
   L-carnitine [cytosol] + tricosanoylcarnitine [endoplasmic reticulum] -> L-carnitine [endoplasmic reticulum] + tricosanoylcarnitine [cytosol]
   Genes: SLC22A5

155. (reversible)
   L-carnitine [endoplasmic reticulum] + tetracosanoylcarnitine [cytosol] -> L-carnitine [cytosol] + tetracosanoylcarnitine [endoplasmic reticulum]
   Genes: SLC22A5

156. HMR_2910
   L-carnitine [cytosol] + tetracosanoylcarnitine [endoplasmic reticulum] -> L-carnitine [endoplasmic reticulum] + tetracosanoylcarnitine [cytosol]
   Genes: SLC22A5

157. (reversible)
   hexacosanoylcarnitine [cytosol] + L-carnitine [endoplasmic reticulum] -> hexacosanoylcarnitine [endoplasmic reticulum] + L-carnitine [cytosol]
   Genes: SLC22A5

158. HMR_2916
   hexacosanoylcarnitine [endoplasmic reticulum] + L-carnitine [cytosol] -> hexacosanoylcarnitine [cytosol] + L-carnitine [endoplasmic reticulum]
   Genes: SLC22A5

159. (arm)
   CoA + hexacosanoylcarnitine -> pmet_HMR_2915  (cytosol)
   Genes: CPT1A or CPT1B

160. (No1)
   0.0057438 prot_P50416 [extracellular] + pmet_HMR_2915 [cytosol] -> hexacosanoyl-CoA [cytosol] + L-carnitine [cytosol]
   Genes: CPT1A

Subsystem: Carnitine shuttle (endoplasmic reticular)